Lysine metabolism in Homo sapiens
Subsystem of blankName (QuantitativeBiology/ai-hackathon-humangem), a genome-scale metabolic model of Homo sapiens. It holds 42 reactions and 49 genes.

reaction | equation | compartment | EC | gene rule | PMID
L-2-aminoadipate:2-oxoglutarate aminotransferase | 2-oxoadipate + glutamate <-> AKG + L-2-aminoadipate | cytosol | 2.6.1.39 | AADAT | 8087205
N6,N6,N6-Trimethyl-L-lysine,2-oxoglutarate:oxygen oxidoreductase (3-hydroxylating) | AKG + N6,N6,N6-trimethyl-L-lysine + O2 -> 3-hydroxy-N6,N6,N6-trimethyl-L-lysine + CO2 + succinate | cytosol | 1.14.11.8 | TMLHE | -
MAR06980 | 3-hydroxy-N6,N6,N6-trimethyl-L-lysine + H+ -> 4-trimethylammoniobutanal + glycine | cytosol | 2.1.2.1 | SHMT2 | -
4-Trimethylammoniobutanal:NAD+ 1-oxidoreductase | 4-trimethylammoniobutanal + H2O + NAD+ -> gamma-butyrobetaine + 2 H+ + NADH | cytosol | 1.2.1.47 | ALDH9A1 | -
4-Trimethylammoniobutanoate,2-oxoglutarate:oxygen oxidoreductase (3-hydroxylating) | AKG + gamma-butyrobetaine + O2 -> CO2 + L-carnitine + succinate | cytosol | 1.4.11.1 | BBOX1 | -
[procollagen]-L-lysine,2-oxoglutarate:oxygen oxidoreductase (5-hydroxylating) | [protein]-L-lysine + AKG + O2 -> CO2 + procollagen-5-hydroxy-L-lysine + succinate | cytosol | 1.14.11.4 | PLOD1 or PLOD3 or PLOD2 | -
UDP-alpha-D-galactose:procollagen-5-hydroxy-L-lysine D-galactosyltransferase | procollagen-5-hydroxy-L-lysine + UDP-galactose -> 5-(D-galactosyloxy)-L-lysine-procollagen + H+ + UDP | cytosol | 2.4.1.50 | PLOD3 or COLGALT1 or COLGALT2 | -
UDPglucose:5-(D-galactosyloxy)-L-lysine-procollagen D-glucosyltransferase | 5-(D-galactosyloxy)-L-lysine-procollagen + UDP-glucose -> 1,2-D-glucosyl-5-D-(galactosyloxy)-L-lysine-procollagen + H+ + UDP | cytosol | 2.4.1.66 | PLOD3 | -
(S)-2-amino-6-oxohexanoate hydro-lyase (spontaneous) | 1-piperideine-6-carboxylate + H+ + H2O <-> 2-aminoadipate 6-semialdehyde | cytosol | 1.14.17.1 | - | 3443096, 3443096, 7759508, 7759508, 9763470, 3443096, 7759508, 3443096, 9763470, 7759508, 3443096, 9763470, 7759508, 9763470, 3443096, 9763470, 7759508, 3443096, 3443096, 9763470, 7759508, 9763470, 7759508, 3443096, 9763470, 7759508, 3443096, 9763470, 7759508, 9763470
L-2-aminoadipate-6-semialdehyde:NAD+ 6-oxidoreductase | 2-aminoadipate 6-semialdehyde + H2O + NAD+ -> 2 H+ + L-2-aminoadipate + NADH | cytosol | 1.2.1.31 | ALDH7A1 | 2160277
L-lysine:oxygen 2-oxidoreductase (deaminating) | FAD + H2O + lysine -> 6-amino-2-oxohexanoate + FADH2 + H+ + NH3 | peroxisome | - | - | -
MAR08018 | 6-amino-2-oxohexanoate -> delta1-piperideine-2-carboxylate + H2O | peroxisome | - | - | -
L-pipecolate:NAD+ 2-oxidoreductase | delta1-piperideine-2-carboxylate + H+ + NADH -> L-pipecolate + NAD+ | peroxisome | - | - | -
L-Pipecolate:oxygen 1,6-oxidoreductase | FAD + L-pipecolate -> 1-piperideine-6-carboxylate + FADH2 + H+ | peroxisome | 1.5.3.1, 1.5.3.7 | PIPOX | -
MAR08025 | [protein]-L-lysine + SAM -> H+ + histone-N6-methyl-L-lysine + SAH | nucleus | 2.1.1.43 | (KMT2C and KMT2B) or (KMT2C and KMT2D) or SETD1A or SUV39H1 or DOT1L or EZH2 or EZH1 or NSD2 or KMT5B or ASH1L or KMT2A or KMT5C or SETDB2 or SETD1B or SETDB1 or SETD7 or NSD3 or SUV39H2 or NSD1 or SETMAR or EHMT1 or SETD2 or KMT5A or EHMT2 | -
S-Adenosyl-L-methionine:histone-L-lysine N6-methyltransferase | H+ + histone-N6-methyl-L-lysine + SAH <-> histone-L-lysine + SAM | nucleus | 2.1.1.43 | (KMT2C and KMT2B) or (KMT2C and KMT2D) or SETD1A or SUV39H1 or DOT1L or EZH2 or EZH1 or NSD2 or KMT5B or ASH1L or KMT2A or KMT5C or SETDB2 or SETD1B or SETDB1 or SETD7 or NSD3 or SUV39H2 or NSD1 or SETMAR or EHMT1 or SETD2 or KMT5A or SMYD3 or EHMT2 | -
MAR08026 | histone-N6-methyl-L-lysine + SAM -> [protein]-N6,N6-dimethyl-L-lysine + H+ + SAH | nucleus | 2.1.1.43 | (KMT2C and KMT2B) or (KMT2C and KMT2D) or SETD1A or SUV39H1 or DOT1L or EZH2 or EZH1 or NSD2 or KMT5B or ASH1L or KMT2A or KMT5C or SETDB2 or SETD1B or SETDB1 or SETD7 or NSD3 or SUV39H2 or NSD1 or SETMAR or EHMT1 or SETD2 or KMT5A or EHMT2 | -
S-adenosyl-L-methionine:cytochrome-c-L-lysine N6-methyltransferase | [protein]-N6,N6-dimethyl-L-lysine + SAM -> [protein]-N6,N6,N6-trimethyl-L-lysine + H+ + SAH | nucleus | 2.1.1.43 | (KMT2C and KMT2B) or (KMT2C and KMT2D) or SETD1A or SUV39H1 or DOT1L or EZH2 or EZH1 or NSD2 or KMT5B or ASH1L or KMT2A or KMT5C or SETDB2 or SETD1B or SETDB1 or SETD7 or NSD3 or SUV39H2 or NSD1 or SETMAR or EHMT1 or SETD2 or KMT5A or EHMT2 | -
MAR08029 | [protein]-N6,N6,N6-trimethyl-L-lysine + H2O -> H+ + N6,N6,N6-trimethyl-L-lysine + [protein] | endoplasmic reticulum | 3.4.21.89, 3.4.-.- | SPCS1 and SPCS2 and SPCS3 and SEC11A and SEC11C | -
Glycine Hydroxymethyltransferase, Mitochondrial | H+ + 3-hydroxy-N6,N6,N6-trimethyl-L-lysine -> glycine + 4-trimethylammoniobutanal | mitochondria | 2.1.2.1 | SHMT2 | 627563
Hydroxylation of 2-Oxoadipate | 2-oxoadipate + H+ + NADH <-> NAD+ + 2-Hydroxyadipic Acid | cytosol | 1.1.1.172 | - | 21962087
Hydrolysis of Acetyl-Lysine | H2O + Acetyl-L-Lysine <-> acetate + lysine | cytosol | 3.5.1.17 | - | 21962087
MAR06974 | [protein] + lysine -> [protein]-L-lysine + H2O | cytosol | - | - | -
MAR06975 | [protein]-L-lysine + SAM -> [protein]-N6-methyl-L-lysine + H+ + SAH | cytosol | 2.1.1.43 | (KMT2C and KMT2B) or (KMT2C and KMT2D) or SETD1A or SUV39H1 or DOT1L or NSD2 or KMT5B or ASH1L or KMT2A or KMT5C or SETDB2 or SETD1B or SETDB1 or SETD7 or NSD3 or SUV39H2 or NSD1 or SETMAR or EHMT1 or SETD2 or KMT5A or SMYD3 or EHMT2 | -
S-adenosyl-L-methionine:cytochrome-c-L-lysine N6-methyltransferase | [protein]-N6-methyl-L-lysine + SAM -> [protein]-N6,N6-dimethyl-L-lysine + H+ + SAH | cytosol | 2.1.1.43 | (KMT2C and KMT2B) or (KMT2C and KMT2D) or SETD1A or SUV39H1 or DOT1L or NSD2 or KMT5B or ASH1L or KMT2A or KMT5C or SETDB2 or SETD1B or SETDB1 or SETD7 or NSD3 or SUV39H2 or NSD1 or SETMAR or EHMT1 or SETD2 or KMT5A or SMYD3 or EHMT2 | -
S-adenosyl-L-methionine:cytochrome-c-L-lysine N6-methyltransferase | [protein]-N6,N6-dimethyl-L-lysine + SAM -> [protein]-N6,N6,N6-trimethyl-L-lysine + H+ + SAH | cytosol | 2.1.1.43 | (KMT2C and KMT2B) or (KMT2C and KMT2D) or SETD1A or SUV39H1 or DOT1L or NSD2 or KMT5B or ASH1L or KMT2A or KMT5C or SETDB2 or SETD1B or SETDB1 or SETD7 or NSD3 or SUV39H2 or NSD1 or SETMAR or EHMT1 or SETD2 or KMT5A or SMYD3 or EHMT2 | -
MAR06978 | [protein]-N6,N6,N6-trimethyl-L-lysine + H2O -> [protein] + H+ + N6,N6,N6-trimethyl-L-lysine | cytosol | 3.4.21.89, 3.4.-.- | SPCS1 and SPCS2 and SPCS3 and SEC11A and SEC11C | -
Formation of Homocitrulline | carbamoyl-phosphate + lysine <-> H+ + Pi + Homocitrulline | cytosol | 2.1.3.8 | - | 21962087
Acetylation of Lysine | acetyl-CoA + lysine -> CoA + H+ + Acetyl-L-Lysine | mitochondria | - | - | 21962087
N6-(L-1,3-Dicarboxypropyl)-L-lysine:NADP+ oxidoreductase (L-lysine-forming) | AKG + H+ + lysine + NADPH -> H2O + NADP+ + saccharopine | mitochondria | 1.5.1.8 | AASS | -
N6-(L-1,3-Dicarboxypropyl)-L-lysine:NAD+ oxidoreductase | H2O + NAD+ + saccharopine -> 2-aminoadipate 6-semialdehyde + glutamate + H+ + NADH | mitochondria | 1.5.1.9 | AASS or SCCPDH | 235294, 4774398
L-2-aminoadipate-6-semialdehyde:NAD+ 6-oxidoreductase | 2-aminoadipate 6-semialdehyde + H2O + NAD+ -> 2 H+ + L-2-aminoadipate + NADH | mitochondria | 1.2.1.31 | ALDH7A1 | -
L-2-aminoadipate:2-oxoglutarate aminotransferase | 2-oxoadipate + glutamate <-> AKG + L-2-aminoadipate | mitochondria | 2.6.1.39 | AADAT | 8087205
N6-(L-1,3-Dicarboxypropyl)-L-lysine:NADP+ oxidoreductase | H2O + NADP+ + saccharopine -> 2-aminoadipate 6-semialdehyde + glutamate + H+ + NADPH | mitochondria | 1.5.1.10 | AASS | 2117549
2-Oxoadipate:lipoamde 2-oxidoreductase(decarboxylating and acceptor-succinylating) | lipoamide + 2-(4-carboxy-1-hydroxybutyl)thiamine diphosphate -> S-glutaryldihydrolipoamide + thiamin-PP | mitochondria | 1.2.4.2 | (OGDH and DLST) or (DHTKD1 and DLST) | 28757203, 32160276
Glutaryl-CoA:dihydrolipoamide S-succinyltransferase | CoA + S-glutaryldihydrolipoamide -> dihydrolipoamide + glutaryl-CoA | mitochondria | 2.3.1.61 | DLST | 9620315, 28757203, 32160276
Acyl Coenzyme A Dehydrogenase for Glutaryl Coenzyme A, Forming Trans-Delta-2-Glutaryl Coenzyme A | FAD + glutaryl-CoA -> FADH2 + Trans-Delta-2-Glutaryl Coenzyme A | mitochondria | - | - | 16573641, 18348873, 16111821
Acyl Coenzyme A Dehydrogenase for Glutaryl Coenzyme A, Forming 3-Hydroxy-Glutaryl Coenzyme A | H2O + Trans-Delta-2-Glutaryl Coenzyme A -> 3-Hydroxy-Glutaryl Coenzyme A | mitochondria | - | AUH | 16573641, 18348873, 16111821
Formation of 3-Hydroxy-Glutarate | H2O + 3-Hydroxy-Glutaryl Coenzyme A -> CoA + H+ + 3-Hydroxy-Glutarate | mitochondria | - | - | 16573641, 18348873, 16111821
Formation of Glutaconyl Coenzyme A | FAD + glutaryl-CoA -> FADH2 + Glutaconyl Coenzyme A | mitochondria | - | - | 16573641, 18348873, 16111821, 15922108
Formation of Glutaconic Acid | H2O + Glutaconyl Coenzyme A -> CoA + H+ + Glutaconate | mitochondria | - | - | 16573641, 18348873, 16111821, 15922108
MAR20173 | 2-oxoadipate + H+ + thiamin-PP -> CO2 + 2-(4-carboxy-1-hydroxybutyl)thiamine diphosphate | mitochondria | 1.2.4.- | OGDH or DHTKD1 | 29752936